One subsystem of tarmod4 (hongzhonglu/AlphaGEM), a genome-scale metabolic model of Saccharomyces cerevisiae S288C: 16 reactions and 21 genes.

1. deoxyribokinase, EC 2.7.1.15
   2-deoxy-D-ribose + ATP => 2-deoxy-D-ribose 5-phosphate + ADP + H+  (cytosol)
   Genes: P78825 or O60116

2. phosphoglucomutase, EC 5.4.2.2
   D-glucose 6-phosphate <=> D-glucose 1-phosphate  (cytosol)
   Genes: Q09687 or O74374 or Q09770 or O74478
   Evidence: PMID 18042468, 8119301

3. phosphopentomutase, EC 5.4.2.2, 5.4.2.7
   alpha-D-ribose 1-phosphate(2-) <=> ribose-5-phosphate  (cytosol)
   Genes: Q09687 or O74374 or Q09770 or O74478

4. phosphoribosylpyrophosphate synthetase, EC 2.7.6.1
   ATP + ribose-5-phosphate => AMP + H+ + PRPP  (cytosol)
   Genes: unknown gene
   Evidence: PMID 10212224

5. ribose-5-phosphate isomerase, EC 5.3.1.6
   D-ribulose 5-phosphate <=> ribose-5-phosphate  (cytosol)
   Genes: Q9UTL3
   Evidence: PMID 9763699

6. transketolase 1, EC 2.2.1.1
   D-xylulose 5-phosphate + ribose-5-phosphate <=> glyceraldehyde 3-phosphate + sedoheptulose 7-phosphate  (cytosol)
   Genes: Q9URM2
   Evidence: PMID 8268320

7. transaldolase, EC 2.2.1.2
   glyceraldehyde 3-phosphate + sedoheptulose 7-phosphate <=> D-erythrose 4-phosphate + D-fructose 6-phosphate  (cytosol)
   Genes: O42700
   Evidence: PMID 8300619

8. transketolase 2, EC 2.2.1.1
   D-erythrose 4-phosphate + D-xylulose 5-phosphate <=> D-fructose 6-phosphate + glyceraldehyde 3-phosphate  (cytosol)
   Genes: Q9URM2

9. ribokinase, EC 2.7.1.15
   ATP + D-ribose => ADP + H+ + ribose-5-phosphate  (cytosol)
   Genes: P78825 or O60116
   Evidence: PMID 1964349
   Note: KEGG ID curated (PR #220)

10. D-Gluconate:NADP+ 5-oxidoreductase, EC 1.1.1.-, 1.1.1.69
   H+ + NADPH + 5-dehydro-D-gluconate => NADP(+) + D-gluconate  (cytosol)
   Note: added after the Biolog update (PR #149); rhea:23936;5-dehydro-D-gluconate_C Source

11. glucose 6-phosphate dehydrogenase, EC 1.1.1.49
   D-glucose 6-phosphate + NADP(+) => 6-O-phosphono-D-glucono-1,5-lactone + H+ + NADPH  (cytosol)
   Genes: O59812 or O14137 or O00091
   Evidence: PMID 2269430

12. 6-phosphogluconolactonase, EC 3.1.1.31
   6-O-phosphono-D-glucono-1,5-lactone + H2O => 6-phospho-D-gluconate + H+  (cytosol)
   Genes: O74455
   Evidence: PMID 14454532

13. phosphogluconate dehydrogenase, EC 1.1.1.44
   6-phospho-D-gluconate + NADP(+) => CO2 + D-ribulose 5-phosphate + NADPH  (cytosol)
   Genes: P78812
   Evidence: PMID 24626

14. ribulose 5-phosphate 3-epimerase, EC 5.1.3.1
   D-ribulose 5-phosphate <=> D-xylulose 5-phosphate  (cytosol)
   Genes: O14105 or P07669
   Evidence: PMID 9032985

15. ATP:D-Gluconate 6-phosphotransferase, EC 2.7.1.12
   ATP + D-gluconate <=> 6-phospho-D-gluconate + ADP + H+  (cytosol)
   Genes: O59771 or P33075 or P36590 or Q9UU88 or Q10242
   Note: added after new annotation (PR #142)

16. 6-phosphogluconate phosphatase, EC 3.1.3.-, 3.1.3.2, 3.1.3.29
   6-phospho-D-gluconate + H2O => phosphate + D-gluconate  (cytosol)
   Note: metabolites observed in metabolomics data (PR #156) | model.S(610,3928) curated (PR #222)

Subsystem: Pentose phosphate pathway